Glycine, serine and threonine metabolism - Rhodovulum sp. MB263
KEGG pathway rhm00260
Organism: Rhodovulum sp. MB263 (Prokaryotes > Bacteria > Alphaproteobacteria > Rhodovulum)
Genes are placed on KEGG's reference pathway by orthology. The organism may not use every step.
Class: Metabolism > Amino acid metabolism

Ectoine biosynthesis, aspartate => ectoine (module M00033, complete in this genome):
Step 1: L-Aspartate => 4-Phospho-L-aspartate. ATP + L-Aspartate <=> ADP + 4-Phospho-L-aspartate (R00480, EC 2.7.2.4). Catalysed by aspartate kinase: B5V46_12685, B5V46_08515.
Step 2: 4-Phospho-L-aspartate => L-Aspartate 4-semialdehyde. L-Aspartate 4-semialdehyde + Orthophosphate + NADP+ <=> 4-Phospho-L-aspartate + NADPH + H+ (R02291, EC 1.2.1.11). Catalysed by aspartate-semialdehyde dehydrogenase: B5V46_00930.
Step 3: L-Aspartate 4-semialdehyde => L-2,4-Diaminobutanoate. L-Glutamate + L-Aspartate 4-semialdehyde <=> 2-Oxoglutarate + L-2,4-Diaminobutanoate (R06977, EC 2.6.1.76). Catalysed by diaminobutyrate-2-oxoglutarate transaminase: B5V46_12675; L-2,4-diaminobutyrate transaminase: B5V46_09450.
Step 4: L-2,4-Diaminobutanoate => N(gamma)-Acetyldiaminobutyrate. L-2,4-Diaminobutanoate + Acetyl-CoA <=> N(gamma)-Acetyldiaminobutyrate + CoA (R06978, EC 2.3.1.178). Catalysed by L-2,4-diaminobutyric acid acetyltransferase: B5V46_12670.
Step 5: N(gamma)-Acetyldiaminobutyrate => Ectoine. N(gamma)-Acetyldiaminobutyrate <=> H2O + Ectoine (R06979, EC 4.2.1.108). Catalysed by L-ectoine synthase: B5V46_12680.

Serine biosynthesis, glycerate-3P => serine (module M00020, complete in this genome):
Step 1: 3-Phospho-D-glycerate <=> 3-Phosphonooxypyruvate. 3-Phospho-D-glycerate + NAD+ <=> 3-Phosphonooxypyruvate + NADH + H+ (R01513, EC 1.1.1.95). Catalysed by D-3-phosphoglycerate dehydrogenase / 2-oxoglutarate reductase: B5V46_01505, B5V46_15605.
Step 2: 3-Phosphonooxypyruvate <=> O-Phospho-L-serine. O-Phospho-L-serine + 2-Oxoglutarate <=> 3-Phosphonooxypyruvate + L-Glutamate (R04173, EC 2.6.1.52). Catalysed by phosphoserine aminotransferase: B5V46_01500.
Step 3: O-Phospho-L-serine => L-Serine. O-Phospho-L-serine + H2O <=> L-Serine + Orthophosphate (R00582, EC 3.1.3.3). Catalysed by phosphoserine phosphatase: B5V46_17365.

Glycine cleavage system (module M00621, complete in this genome):
Step 1: Glycine + Lipoylprotein <=> [Protein]-S8-aminomethyldihydrolipoyllysine + CO2 (R03425, EC 1.4.4.2). Catalysed by glycine cleavage system P protein (glycine dehydrogenase): B5V46_13040.
Step 2: [Protein]-S8-aminomethyldihydrolipoyllysine + Tetrahydrofolate <=> Dihydrolipoylprotein + 5,10-Methylenetetrahydrofolate + Ammonia (R04125, EC 2.1.2.10). Catalysed by glycine cleavage system T protein (aminomethyltransferase): gcvT (B5V46_13050).
Step 3: Dihydrolipoylprotein => Lipoylprotein. Dihydrolipoylprotein + NAD+ <=> Lipoylprotein + NADH + H+ (R03815, EC 1.8.1.4). Catalysed by dihydrolipoyl dehydrogenase: B5V46_10055, B5V46_14600.
Step 4: From the substrate of step 2: Glycine + Tetrahydrofolate => Ammonia + 5,10-Methylenetetrahydrofolate. Glycine + Tetrahydrofolate + NAD+ <=> 5,10-Methylenetetrahydrofolate + Ammonia + CO2 + NADH + H+ (R01221, EC 1.4.1.27). Catalysed by glycine cleavage system P protein (glycine dehydrogenase): B5V46_13040; dihydrolipoyl dehydrogenase: B5V46_10055, B5V46_14600; glycine cleavage system T protein (aminomethyltransferase): gcvT; glycine cleavage system H protein: B5V46_13045.

Threonine biosynthesis, aspartate => homoserine => threonine (module M00018, partly present):
Step 1: L-Aspartate => 4-Phospho-L-aspartate. Reaction R00480 (B5V46_12685, B5V46_08515), as in step 1 of module M00033.
Step 2: 4-Phospho-L-aspartate => L-Aspartate 4-semialdehyde. Reaction R02291 (B5V46_00930), as in step 2 of module M00033.
Step 3: L-Aspartate 4-semialdehyde <=> L-Homoserine. L-Homoserine + NAD+ <=> L-Aspartate 4-semialdehyde + NADH + H+ (R01773, EC 1.1.1.3). Catalysed by homoserine dehydrogenase: B5V46_13725. Alternatively: L-Homoserine + NADP+ <=> L-Aspartate 4-semialdehyde + NADPH + H+ (R01775, EC 1.1.1.3). Catalysed by homoserine dehydrogenase: B5V46_13725.
Step 4: L-Homoserine => O-Phospho-L-homoserine. Reaction R01771. No gene is listed for this step.
Step 5: O-Phospho-L-homoserine => L-Threonine. O-Phospho-L-homoserine + H2O <=> L-Threonine + Orthophosphate (R01466, EC 4.2.3.1). Catalysed by threonine synthase: B5V46_08450.

Betaine degradation, bacteria, betaine => pyruvate (module M00975, partly present):
Step 1: Betaine => N,N-Dimethylglycine. Reaction R13016. No gene is listed for this step.
Step 2: N,N-Dimethylglycine => Sarcosine. N,N-Dimethylglycine + Tetrahydrofolate + Electron-transferring flavoprotein <=> Sarcosine + 5,10-Methylenetetrahydrofolate + Reduced electron-transferring flavoprotein (R01565, EC 1.5.8.4). Catalysed by dimethylglycine dehydrogenase: B5V46_04750.
Step 3: Sarcosine => Glycine. Sarcosine + H2O + Oxygen <=> Glycine + Formaldehyde + Hydrogen peroxide (R00610, EC 1.5.3.1). Catalysed by sarcosine oxidase, subunit alpha: B5V46_10110; sarcosine oxidase, subunit beta: B5V46_10120; sarcosine oxidase, subunit delta: B5V46_10115; sarcosine oxidase, subunit gamma: B5V46_10105. Alternatively: Sarcosine + Tetrahydrofolate + Oxygen <=> Glycine + 5,10-Methylenetetrahydrofolate + Hydrogen peroxide (R12967, EC 1.5.3.24). Catalysed by sarcosine oxidase, subunit alpha: B5V46_10110; sarcosine oxidase, subunit beta: B5V46_10120; sarcosine oxidase, subunit delta: B5V46_10115; sarcosine oxidase, subunit gamma: B5V46_10105.
Step 4: Glycine <=> L-Serine. 5,10-Methylenetetrahydrofolate + Glycine + H2O <=> Tetrahydrofolate + L-Serine (R00945, EC 2.1.2.1). Catalysed by glycine hydroxymethyltransferase: glyA (B5V46_12620).
Step 5: L-Serine => Pyruvate. L-Serine <=> Pyruvate + Ammonia (R00220, EC 4.3.1.17, 4.3.1.19). Catalysed by L-serine dehydratase: B5V46_14205; threonine dehydratase: B5V46_08635, B5V46_13490, B5V46_00480.

Ectoine degradation, ectoine => aspartate (module M00919, partly present):
Step 1: Ectoine => N(alpha)-Acetyl-L-2,4-diaminobutyrate. Ectoine + H2O <=> N(alpha)-Acetyl-L-2,4-diaminobutyrate (R09800, EC 3.5.4.44). Catalysed by ectoine hydrolase: B5V46_09455.
Step 2: N(alpha)-Acetyl-L-2,4-diaminobutyrate => L-2,4-Diaminobutanoate. Reaction R09801. No gene is listed for this step.
Step 3: L-2,4-Diaminobutanoate => L-Aspartate 4-semialdehyde. Reaction R06977 (B5V46_12675, B5V46_09450), as in step 3 of module M00033.
Step 4: L-Aspartate 4-semialdehyde => L-Aspartate. L-Aspartate 4-semialdehyde + NAD+ + H2O <=> L-Aspartate + NADH + H+ (R09805, EC 1.2.1.-). Catalysed by aspartate-semialdehyde dehydrogenase: B5V46_17650.

Further reactions:
* L-2,4-Diaminobutanoate => 1,3-Diaminopropane. L-2,4-Diaminobutanoate <=> 1,3-Diaminopropane + CO2 (R07650, EC 4.1.1.86). Catalysed by L-2,4-diaminobutyrate decarboxylase: B5V46_15490.
* 5-Hydroxyectoine <=> (2S,3S)-2-Acetamido-3-hydroxy-4-aminobutyrate. 5-Hydroxyectoine + H2O <=> (2S,3S)-2-Acetamido-3-hydroxy-4-aminobutyrate (R13638, EC 3.5.4.44). Catalysed by ectoine hydrolase: B5V46_09455.
* L-Threonine <=> Glycine. L-Threonine <=> Glycine + Acetaldehyde (R00751, EC 4.1.2.48). Catalysed by threonine aldolase: B5V46_02955.
* Glycine <=> Glyoxylate. Glycine + 2-Oxoglutarate <=> Glyoxylate + L-Glutamate (R00372, EC 2.6.1.44). Catalysed by alanine-glyoxylate transaminase / serine-glyoxylate transaminase / serine-pyruvate transaminase: B5V46_15395.
* Creatine => Sarcosine. Creatine + H2O <=> Sarcosine + Urea (R01566, EC 3.5.3.3). Catalysed by creatinase: B5V46_13935.
* Glycine => 5-Aminolevulinate. Succinyl-CoA + Glycine <=> 5-Aminolevulinate + CoA + CO2 (R00830, EC 2.3.1.37). Catalysed by 5-aminolevulinate synthase: B5V46_05455.
* Glycine <=> L-Allothreonine. L-Allothreonine <=> Glycine + Acetaldehyde (R06171, EC 4.1.2.48). Catalysed by threonine aldolase: B5V46_02955.
* L-Threonine => 2-Oxobutanoate. L-Threonine <=> 2-Oxobutanoate + Ammonia (R00996, EC 4.3.1.19). Catalysed by threonine dehydratase: B5V46_08635, B5V46_13490, B5V46_00480.
* L-Serine <=> Hydroxypyruvate. L-Serine + Pyruvate <=> Hydroxypyruvate + L-Alanine (R00585, EC 2.6.1.51). Catalysed by alanine-glyoxylate transaminase / serine-glyoxylate transaminase / serine-pyruvate transaminase: B5V46_15395.
* L-Serine <=> Glycine. L-Serine + Glyoxylate <=> Hydroxypyruvate + Glycine (R00588, EC 2.6.1.45). Catalysed by alanine-glyoxylate transaminase / serine-glyoxylate transaminase / serine-pyruvate transaminase: B5V46_15395.
* L-Serine => Phosphatidylserine. CDP-diacylglycerol + L-Serine <=> CMP + Phosphatidylserine (R01800, EC 2.7.8.8). Catalysed by CDP-diacylglycerol---serine O-phosphatidyltransferase: B5V46_04380.
* L-Serine => L-Tryptophan. L-Serine + Indoleglycerol phosphate <=> L-Tryptophan + D-Glyceraldehyde 3-phosphate + H2O (R02722, EC 4.2.1.20). Catalysed by tryptophan synthase alpha chain: B5V46_11755; tryptophan synthase beta chain: B5V46_13360; tryptophan synthase beta chain: B5V46_00255.
* D-Glycerate <=> Hydroxypyruvate. D-Glycerate + NAD+ <=> Hydroxypyruvate + NADH + H+ (R01388, EC 1.1.1.81). Catalysed by glyoxylate/hydroxypyruvate reductase: B5V46_03840.
* D-Glycerate <=> Hydroxypyruvate. D-Glycerate + NADP+ <=> Hydroxypyruvate + NADPH + H+ (R01392, EC 1.1.1.79, 1.1.1.81). Catalysed by glyoxylate/hydroxypyruvate reductase: B5V46_03840.
* D-Glycerate => 2-Phospho-D-glycerate. D-Glycerate + ATP <=> 2-Phospho-D-glycerate + ADP (R08572, EC 2.7.1.165). Catalysed by glycerate 2-kinase: B5V46_15320.
* 2-Phospho-D-glycerate <=> 3-Phospho-D-glycerate (R01518, EC 5.4.2.12). Catalysed by 2,3-bisphosphoglycerate-independent phosphoglycerate mutase: B5V46_17130.

Modules complete in this genome:
* Serine biosynthesis, glycerate-3P => serine (M00020)
* Ectoine biosynthesis, aspartate => ectoine (M00033)
* Glycine cleavage system (M00621)
